Organism: Homo sapiens
Category: Metabolite Pathway / Metabolic

Steps:
1. NADH + Dihydroxyacetone phosphate + Hydrogen Ion => NAD + Glycerol 3-phosphate; catalysed by Glycerol-3-phosphate dehydrogenase [NAD(+)], cytoplasmic (GPD1)
2. Tetracosanoyl-CoA + Glycerol 3-phosphate => Coenzyme A + LPA(24:0/0:0); catalysed by Glycerol-3-phosphate acyltransferase 1, mitochondrial (GPAM)
3. Pentadecanoyl-CoA + LPA(24:0/0:0) => Coenzyme A + PA(24:0/15:0); catalysed by 1-acyl-sn-glycerol-3-phosphate acyltransferase alpha (AGPAT1)
4. Water + PA(24:0/15:0) => Phosphate + DG(24:0/15:0/0:0); catalysed by Phosphatidate phosphatase LPIN1 (LPIN1)
5. Gondoyl-CoA + DG(24:0/15:0/0:0) => Coenzyme A + TG(24:0/15:0/20:1(11Z)); catalysed by Diacylglycerol O-acyltransferase 1 (DGAT1)

Linked pathways:
Glycolysis via Dihydroxyacetone phosphate

Proteins:
Glycerol-3-phosphate acyltransferase 1, mitochondrial (GPAM, Q9HCL2); Glycerol-3-phosphate dehydrogenase [NAD(+)], cytoplasmic (GPD1, P21695); 1-acyl-sn-glycerol-3-phosphate acyltransferase alpha (AGPAT1, Q99943); Diacylglycerol O-acyltransferase 1 (DGAT1, O75907); Phosphatidate phosphatase LPIN1 (LPIN1, Q14693)

Metabolites:
Coenzyme A; DG(24:0/15:0/0:0); Dihydroxyacetone phosphate; Glycerol 3-phosphate; Gondoyl-CoA; Hydrogen Ion; LPA(24:0/0:0); NAD; NADH; PA(24:0/15:0); Pentadecanoyl-CoA; Phosphate; TG(24:0/15:0/20:1(11Z)); Tetracosanoyl-CoA; Water

Description:
A triglyceride (TG, triacylglycerol, TAG, or triacylglyceride) is an ester derived from glycerol and three fatty acids. Triglycerides are the main constituents of body fat in humans and other animals, as well as vegetable fat. They are also present in the blood to enable the bidirectional transference of adipose fat and blood glucose from the liver, and are a major component of human skin oils. (Wikipedia) De novo biosynthesis of triglycerides is also known as the phosphatidic acid pathway, and it is mainly associated with the liver and adipose tissue. All membrane-localized enzymes are coloured dark green in the image. First, dihydroxyacetone phosphate (or glycerone phosphate) from glycolysis is used by the cytosolic enzyme glycerol-3-phosphate dehydrogenase [NAD(+)] to synthesize sn-glycerol 3-phosphate. Second, the mitochondrial outer membrane enzyme glycerol-3-phosphate acyltransferase esterifies an acyl-group to the sn-1 position of sn-glycerol 3-phosphate to form 1-acyl-sn-glycerol 3-phosphate (lysophosphatidic acid or LPA). The next three steps are localized to the endoplasmic reticulum membrane. The enzyme 1-acyl-sn-glycerol-3-phosphate acyltransferase converts LPA into phosphatidic acid (1,2-diacyl-sn-glycerol 3-phosphate) by esterifying an acyl-group to the sn-2 position of the glycerol backbone. Next, magnesium-dependent phosphatidate phosphatase catalyzes the conversion of phosphatidic acid into diacylglycerol. Last, the enzyme diacylglycerol O-acyltransferase synthesizes triacylglycerol from diacylglycerol and a fatty acyl-CoA.

References:
PMID 18238778, PMID 21873652, PMID 16214399, PMID 8944226, PMID 24549054, PMID 7772607, PMID 14702039, PMID 17974005

Pathway: De Novo Triacylglycerol Biosynthesis TG(24:0/15:0/20:1(11Z)) (SMP0020098, PW020973)